One subsystem of AGORA2 Bacillus atrophaeus BACI051 E, a genome-scale metabolic model of Bacillus atrophaeus BACI051 E, version 2.01: 19 reactions and 6 genes.

1. alpha-amino acid:NAD+ oxidoreductase (deaminating)
   alpha-Amino acid + H2O + NAD+ <=> 2-Oxocarboxylate + NADH + Ammonium  (cytosol)
   Genes: BAC51E_RS12130 or WP_003325501.1

2. Hydrolysis of L-alanyl-L-aspartate, EC 3.4.11.23
   L-alanyl-L-aspartate + H2O <=> L-alanine + L-aspartate  (cytosol)
   Genes: (BAC51E_RS19895 or BAC51E_RS09135) or BAC51E_RS18435 or BAC51E_RS12325

3. Hydrolysis of L-alanyl-L-glutamine, EC 3.4.11.23
   L-alanyl-L-glutamine + H2O <=> L-alanine + L-glutamine  (cytosol)
   Genes: (BAC51E_RS09135 or BAC51E_RS19895) or BAC51E_RS18435 or BAC51E_RS12325

4. Hydrolysis of L-alanyl-L-glutamate, EC 3.4.11.23
   L-alanyl-L-glutamate + H2O <=> L-alanine + L-glutamate  (cytosol)
   Genes: (BAC51E_RS09135 or BAC51E_RS19895) or BAC51E_RS18435 or BAC51E_RS12325

5. Hydrolysis of L-alanylglycine, EC 3.4.11.23
   L-alanylglycine + H2O <=> L-alanine + Glycine  (cytosol)
   Genes: (BAC51E_RS19895 or BAC51E_RS09135) or BAC51E_RS18435 or BAC51E_RS12325

6. Hydrolysis of L-alanyl-L-histidine, EC 3.4.11.23
   L-alanyl-L-histidine + H2O <=> L-alanine + L-histidine  (cytosol)
   Genes: (BAC51E_RS19895 or BAC51E_RS09135) or BAC51E_RS18435 or BAC51E_RS12325

7. Hydrolysis of L-alanyl-L-leucine, EC 3.4.11.23
   L-alanyl-L-leucine + H2O <=> L-alanine + L-leucine  (cytosol)
   Genes: (BAC51E_RS09135 or BAC51E_RS19895) or BAC51E_RS18435 or BAC51E_RS12325

8. Hydrolysis of L-alanyl-L-threonine, EC 3.4.11.23
   L-alanyl-L-threonine + H2O <=> L-alanine + L-threonine  (cytosol)
   Genes: (BAC51E_RS19895 or BAC51E_RS09135) or BAC51E_RS18435 or BAC51E_RS12325

9. Hydrolysis of L-methionyl-L-alanine, EC 3.4.11.23
   H2O + L-methionyl-L-alanine <=> L-alanine + L-methionine  (cytosol)
   Genes: (BAC51E_RS09135 or BAC51E_RS19895) or BAC51E_RS18435 or BAC51E_RS12325

10. Hydrolysis of Glycyl-L-methionine, EC 3.4.11.23
   Glycyl-L-methionine + H2O <=> Glycine + L-methionine  (cytosol)
   Genes: (BAC51E_RS19895 or BAC51E_RS09135) or BAC51E_RS18435 or BAC51E_RS12325

11. Hydrolysis of Glycyl-L-asparagine, EC 3.4.11.23
   Glycyl-L-asparagine + H2O <=> L-asparagine + Glycine  (cytosol)
   Genes: (BAC51E_RS09135 or BAC51E_RS19895) or BAC51E_RS18435 or BAC51E_RS12325

12. Hydrolysis of Glycyl-L-aspartate, EC 3.4.11.23
   Glycyl-L-aspartate + H2O <=> L-aspartate + Glycine  (cytosol)
   Genes: (BAC51E_RS19895 or BAC51E_RS09135) or BAC51E_RS18435 or BAC51E_RS12325

13. Hydrolysis of Glycyl-L-glutamine, EC 3.4.11.23
   Glycyl-L-glutamine + H2O <=> L-glutamine + Glycine  (cytosol)
   Genes: (BAC51E_RS19895 or BAC51E_RS09135) or BAC51E_RS18435 or BAC51E_RS12325

14. Hydrolysis of Glycyl-L-glutamate, EC 3.4.11.23
   Glycyl-L-glutamate + H2O <=> L-glutamate + Glycine  (cytosol)
   Genes: (BAC51E_RS19895 or BAC51E_RS09135) or BAC51E_RS18435 or BAC51E_RS12325

15. Hydrolysis of Glycylleucine, EC 3.4.11.2
   Glycylleucine + H2O <=> Glycine + L-leucine  (cytosol)
   Genes: (BAC51E_RS09135 or BAC51E_RS19895) or BAC51E_RS18435 or BAC51E_RS12325

16. Hydrolysis of Glycylphenylalanine, EC 3.4.11.2
   Glycylphenylalanine + H2O <=> Glycine + L-phenylalanine  (cytosol)
   Genes: (BAC51E_RS19895 or BAC51E_RS09135) or BAC51E_RS18435 or BAC51E_RS12325

17. Hydrolysis of Prolylglycine, EC 3.4.13.18
   Glycylproline + H2O <=> Glycine + L-proline  (cytosol)
   Genes: (BAC51E_RS09135 or BAC51E_RS19895) or BAC51E_RS18435 or BAC51E_RS12325

18. Hydrolysis of Glycyl-L-tyrosine, EC 3.4.11.23
   Glycyl-L-tyrosine + H2O <=> Glycine + L-tyrosine  (cytosol)
   Genes: (BAC51E_RS19895 or BAC51E_RS09135) or BAC51E_RS18435 or BAC51E_RS12325

19. Gly-Cys aminopeptidase
   Gly-Cys + H2O => L-cysteine + Glycine  (cytosol)
   Genes: (BAC51E_RS09135 or BAC51E_RS19895) or BAC51E_RS18435 or BAC51E_RS12325

Genes: BAC51E_RS12130, WP_003325501.1, BAC51E_RS19895, BAC51E_RS09135, BAC51E_RS18435, BAC51E_RS12325

Subsystem: Peptide metabolism